One subsystem of KBase model GCF_001610955.1, a genome-scale metabolic model of Geobacillus thermoleovorans: 5 reactions and 5 genes.
The model file names no subsystems; reactions are grouped by the subsystem or pathway that their identifiers have in BiGG, VMH, KEGG or MetaCyc, so a group may be only a fragment of its pathway.

1. ATP:D-fructose-1-phosphate 6-phosphotransferase, EC 2.7.1.56
   ATP + D-fructose-1-phosphate ⇌ ADP + H+ + D-fructose-1,6-bisphosphate  (cytosol)
   Genes: pfkB

2. D-Fructose 1-phosphate D-glyceraldehyde-3-phosphate-lyase, EC 4.1.2.13
   D-fructose-1-phosphate ⇌ Glycerone-phosphate + D-Glyceraldehyde  (cytosol)
   Genes: GT3570_RS16630

3. D-Glucitol:NAD+ 2-oxidoreductase, EC 1.1.1.124, 1.1.1.138, 1.1.1.14
   NAD + Sorbitol ⇌ NADH + H+ + D-Fructose  (cytosol)
   Genes: GT3570_RS09645

4. D-Mannose 6-phosphate 1,6-phosphomutase, EC 5.4.2.8
   D-mannose-6-phosphate ⇌ D-Mannose1-phosphate  (cytosol)
   Genes: GT3570_RS01810 and GT3570_RS01795

5. GTP:alpha-D-mannose-1-phosphate guanylyltransferase, EC 2.7.7.13
   GTP + D-Mannose1-phosphate ⇌ PPi + GDP-mannose  (cytosol)
   Genes: GT3570_RS01795

Subsystem: Fructose and mannose metabolism